Pathway: Metabolic pathways - Papilio machaon (common yellow swallowtail) (part 6 of 9)
KEGG pathway pmac01100
Organism: Papilio machaon (common yellow swallowtail) (Eukaryotes > Animals > Insects > Lepidoptera)
Projected from a reference pathway through KEGG orthologs, so not all of it need apply to this organism.

[Further reactions]
L-erythro-4-Hydroxyglutamate <=> L-1-Pyrroline-3-hydroxy-5-carboxylate. L-1-Pyrroline-3-hydroxy-5-carboxylate + NAD+ + 2 H2O <=> L-erythro-4-Hydroxyglutamate + NADH + H+ (R04444, EC 1.2.1.88). Catalysed by 1-pyrroline-5-carboxylate dehydrogenase: P5CDh1.
L-erythro-4-Hydroxyglutamate <=> L-1-Pyrroline-3-hydroxy-5-carboxylate. L-1-Pyrroline-3-hydroxy-5-carboxylate + NADP+ + 2 H2O <=> L-erythro-4-Hydroxyglutamate + NADPH + H+ (R04445, EC 1.2.1.88). Catalysed by 1-pyrroline-5-carboxylate dehydrogenase: P5CDh1.
L-erythro-4-Hydroxyglutamate <=> L-4-Hydroxyglutamate semialdehyde. L-erythro-4-Hydroxyglutamate + NADH + H+ <=> L-4-Hydroxyglutamate semialdehyde + NAD+ + H2O (R05051, EC 1.2.1.88). Catalysed by 1-pyrroline-5-carboxylate dehydrogenase: P5CDh1.
L-Serine + Glyoxylate <=> Glycine + Hydroxypyruvate. L-Serine + Pyruvate <=> Hydroxypyruvate + L-Alanine (R00585, EC 2.6.1.51). Catalysed by alanine-glyoxylate transaminase / serine-glyoxylate transaminase / serine-pyruvate transaminase: Agxt.
Pyridoxine <=> Pyridoxine phosphate. ATP + Pyridoxine <=> ADP + Pyridoxine phosphate (R01909, EC 2.7.1.35). Catalysed by pyridoxine kinase: Pdxk (106717852).
Pyridoxine <=> Pyridoxine phosphate. Pyridoxine + Orthophosphate <=> Pyridoxine phosphate + H2O (R01911, EC 3.1.3.74). Catalysed by pyridoxal phosphate phosphatase PHOSPHO2: 106710189.
Hydroxypyruvate <=> 2-Hydroxy-3-oxopropanoate (R01394, EC 5.3.1.22). Catalysed by hydroxypyruvate isomerase: Gip (106715414).
Glycine <=> L-2-Amino-3-oxobutanoic acid. Acetyl-CoA + Glycine <=> CoA + L-2-Amino-3-oxobutanoic acid (R00371, EC 2.3.1.29). Catalysed by glycine C-acetyltransferase: Gcat (106713631).
Glycine <=> L-Threonine. L-Threonine <=> Glycine + Acetaldehyde (R00751, EC 4.1.2.48). Catalysed by threonine aldolase: 106718253.
L-Threonine <=> L-2-Amino-3-oxobutanoic acid. L-Threonine + NAD+ <=> L-2-Amino-3-oxobutanoic acid + NADH + H+ (R01465, EC 1.1.1.103). Catalysed by threonine 3-dehydrogenase: Tdh (106714248).
D-Aspartate <=> Oxaloacetate. D-Aspartate + H2O + Oxygen <=> Oxaloacetate + Ammonia + Hydrogen peroxide (R00359, EC 1.4.3.1). Catalysed by D-aspartate oxidase: Daao1 (106711732).
Acetate <=> Acetyl adenylate. ATP + Acetate <=> Diphosphate + Acetyl adenylate (R00316, EC 6.2.1.1). Catalysed by acetyl-CoA synthetase: AcCoAS.
Acetyl adenylate <=> Acetyl-CoA. Acetyl adenylate + CoA <=> AMP + Acetyl-CoA (R00236, EC 6.2.1.1). Catalysed by acetyl-CoA synthetase: AcCoAS.
Acetaldehyde <=> Acetate. Acetaldehyde + NAD+ + H2O <=> Acetate + NADH + H+ (R00710, EC 1.2.1.3). Catalysed by aldehyde dehydrogenase (NAD+): Aldh, 106711148, 106714978, 106714979, 106716797, 106720571, 106720572, 106720748, 106720750; aldehyde dehydrogenase family 7 member A1: 106720155, Aldh7A1.
Acetyl phosphate <=> Acetate. Acetyl phosphate + H2O <=> Acetate + Orthophosphate (R00317, EC 3.6.1.7). Catalysed by acylphosphatase: 106708847, 106719491.
Pyruvate <=> Acetyl-CoA. Pyruvate + CoA + NAD+ <=> Acetyl-CoA + CO2 + NADH + H+ (R00209, EC 1.2.1.104). Catalysed by pyruvate dehydrogenase E1 component subunit alpha: 106720807, 106720808; pyruvate dehydrogenase E1 component subunit beta: Pdhb (106711704); dihydrolipoyl dehydrogenase: DLDH.
Pyruvate <=> (S)-Lactate. (S)-Lactate + NAD+ <=> Pyruvate + NADH + H+ (R00703, EC 1.1.1.27). Catalysed by L-lactate dehydrogenase: Ldh (106715895).
Pyruvate <=> L-Cysteine. L-Cysteine + H2O <=> Hydrogen sulfide + Pyruvate + Ammonia (R00782, EC 4.4.1.1, 4.4.1.13). Catalysed by kynurenine---oxoglutarate transaminase / cysteine-S-conjugate beta-lyase / glutamine---phenylpyruvate transaminase: Kyat; cystathionine gamma-lyase: Cth.
L-Cystine <=> Thiocysteine. L-Cystine + H2O <=> Pyruvate + Ammonia + Thiocysteine (R02408, EC 4.4.1.1, 4.4.1.13). Catalysed by kynurenine---oxoglutarate transaminase / cysteine-S-conjugate beta-lyase / glutamine---phenylpyruvate transaminase: Kyat; cystathionine gamma-lyase: Cth.
L-Cysteate <=> 3-Sulfopyruvate. L-Cysteate + 2-Oxoglutarate <=> 3-Sulfopyruvate + L-Glutamate (R02433, EC 2.6.1.1). Catalysed by aspartate aminotransferase, cytoplasmic: 106707412, 106707800; aspartate aminotransferase, mitochondrial: Got2.
3-Sulfinylpyruvate <=> 3-Sulfino-L-alanine. 3-Sulfino-L-alanine + 2-Oxoglutarate <=> 3-Sulfinylpyruvate + L-Glutamate (R02619, EC 2.6.1.1). Catalysed by aspartate aminotransferase, cytoplasmic: 106707412, 106707800; aspartate aminotransferase, mitochondrial: Got2.
3-Sulfino-L-alanine <=> L-Cysteine. L-Cysteine + Oxygen <=> 3-Sulfino-L-alanine (R00893, EC 1.13.11.20). Catalysed by cysteine dioxygenase: 106709504.
L-Cysteine + [Enzyme]-cysteine <=> [Enzyme]-S-sulfanylcysteine. [Enzyme]-cysteine + L-Cysteine <=> [Enzyme]-S-sulfanylcysteine + L-Alanine (R07460, EC 2.8.1.7). Catalysed by cysteine desulfurase: Nfs1 (106719862).
3-Sulfino-L-alanine <=> Hypotaurine. 3-Sulfino-L-alanine <=> Hypotaurine + CO2 (R02466, EC 4.1.1.15, 4.1.1.29). Catalysed by glutamate decarboxylase: Gad1; sulfinoalanine decarboxylase / aspartate 1-decarboxylase: 106707697, black.
Taurine <=> L-Cysteate. L-Cysteate <=> Taurine + CO2 (R01682, EC 4.1.1.15, 4.1.1.29). Catalysed by glutamate decarboxylase: Gad1; sulfinoalanine decarboxylase / aspartate 1-decarboxylase: 106707697, black.
Mercaptopyruvate <=> L-Cysteine. L-Cysteine + 2-Oxoglutarate <=> Mercaptopyruvate + Glutamate (R00896, EC 2.6.1.1). Catalysed by aspartate aminotransferase, cytoplasmic: 106707412, 106707800; aspartate aminotransferase, mitochondrial: Got2.
Phosphoenolpyruvate <=> Pyruvate. Nucleoside triphosphate + Pyruvate <=> NDP + Phosphoenolpyruvate (R02320, EC 2.7.1.40). Catalysed by pyruvate kinase: 106710681, 106719655, 106720104, 106720293.
2-Oxoglutarate <=> Succinyl-CoA. 2-Oxoglutarate + CoA + NAD+ <=> Succinyl-CoA + CO2 + NADH + H+ (R08549, EC 1.2.1.105). Catalysed by 2-oxoglutarate dehydrogenase E1 component: Nc73EF, 106718418; dihydrolipoyl dehydrogenase: DLDH; 2-oxoglutarate dehydrogenase E2 component (dihydrolipoamide succinyltransferase): 106713419, 106721591.
D-Glutamate <=> D-Glutamine. D-Glutamine + H2O <=> D-Glutamate + Ammonia (R01579, EC 3.5.1.2). Catalysed by glutaminase: GLS.
Desmosterol <=> Cholesterol. Cholesterol + NADP+ <=> Desmosterol + H+ + NADPH (R01457, EC 1.3.1.72). Catalysed by Delta24-sterol reductase: 106716611, 106718881.
7-Dehydrodesmosterol <=> 7-Dehydrocholesterol. 7-Dehydrodesmosterol + NADPH + H+ <=> 7-Dehydrocholesterol + NADP+ (R07507, EC 1.3.1.72). Catalysed by Delta24-sterol reductase: 106716611, 106718881.
Lathosterol <=> 5alpha-Cholesta-7,24-dien-3beta-ol. Lathosterol + NADP+ <=> 5alpha-Cholesta-7,24-dien-3beta-ol + NADPH + H+ (R05703, EC 1.3.1.72). Catalysed by Delta24-sterol reductase: 106716611, 106718881.
2-Methylpropanoyl-CoA <=> 2-Methylprop-2-enoyl-CoA. 2-Methylpropanoyl-CoA + Acceptor <=> 2-Methylprop-2-enoyl-CoA + Reduced acceptor (R02661, EC 1.3.8.1, 1.3.8.5, 1.3.8.7). Catalysed by butyryl-CoA dehydrogenase: Arc42; acyl-CoA dehydrogenase: Mcad; short-chain 2-methylacyl-CoA dehydrogenase: Acade.
2-Methylprop-2-enoyl-CoA <=> (S)-3-Hydroxyisobutyryl-CoA. 2-Methylprop-2-enoyl-CoA + H2O <=> (S)-3-Hydroxyisobutyryl-CoA (R04224, EC 4.2.1.17). Catalysed by enoyl-CoA hydratase: Echs1; enoyl-CoA hydratase / long-chain 3-hydroxyacyl-CoA dehydrogenase: Mtpalpha.
(S)-3-Hydroxyisobutyryl-CoA <=> (S)-3-Hydroxyisobutyrate. (S)-3-Hydroxyisobutyryl-CoA + H2O <=> CoA + (S)-3-Hydroxyisobutyrate (R05064, EC 3.1.2.4). Catalysed by 3-hydroxyisobutyryl-CoA hydrolase: Hibch.
(S)-3-Hydroxyisobutyrate <=> (S)-Methylmalonate semialdehyde. (S)-3-Hydroxyisobutyrate + NAD+ <=> (S)-Methylmalonate semialdehyde + NADH + H+ (R05066, EC 1.1.1.31). Catalysed by 3-hydroxyisobutyrate/3-hydroxypropionate dehydrogenase: hibadh.
(S)-Methylmalonate semialdehyde <=> Propanoyl-CoA. (S)-Methylmalonate semialdehyde + CoA + NAD+ <=> Propanoyl-CoA + CO2 + NADH + H+ (R00935, EC 1.2.1.27). Catalysed by malonate-semialdehyde dehydrogenase (acetylating) / methylmalonate-semialdehyde dehydrogenase: 106710889.
(S)-Methylmalonate semialdehyde <=> Methylmalonate. (S)-Methylmalonate semialdehyde + NAD+ + H2O <=> Methylmalonate + NADH + H+ (R03869, EC 1.2.1.3). Catalysed by aldehyde dehydrogenase (NAD+): Aldh, 106711148, 106714978, 106714979, 106716797, 106720571, 106720572, 106720748, 106720750; aldehyde dehydrogenase family 7 member A1: 106720155, Aldh7A1.
(S)-Methylmalonate semialdehyde <=> L-3-Aminoisobutanoate. L-3-Aminoisobutanoate + 2-Oxoglutarate <=> (S)-Methylmalonate semialdehyde + L-Glutamate (R04188, EC 2.6.1.22). Catalysed by 4-aminobutyrate aminotransferase / (S)-3-amino-2-methylpropionate transaminase: Gabat.
2-Methylpropanoyl-CoA <=> [Dihydrolipoyllysine-residue (2-methylpropanoyl)transferase] S-(2-methylpropanoyl)dihydrolipoyllysine. 2-Methylpropanoyl-CoA + Enzyme N6-(dihydrolipoyl)lysine <=> CoA + [Dihydrolipoyllysine-residue (2-methylpropanoyl)transferase] S-(2-methylpropanoyl)dihydrolipoyllysine (R02662, EC 2.3.1.168). Catalysed by 2-oxoisovalerate dehydrogenase E2 component (dihydrolipoyl transacylase): Dbct.
(9Z,12Z,15Z)-Octadecatrienoic acid <=> Phosphatidylcholine. Phosphatidylcholine + H2O <=> 1-Acyl-sn-glycero-3-phosphocholine + (9Z,12Z,15Z)-Octadecatrienoic acid (R07859, EC 3.1.1.4). Catalysed by secretory phospholipase A2: 106709712, GXIVsPLA2 (106712175), 106712898, 106714491, 106714594; phospholipase B1, membrane-associated: 106720137; calcium-independent phospholipase A2: iPLA2-VIA (106718320).
Phosphatidylcholine <=> Phosphatidate. Phosphatidylcholine + H2O <=> Phosphatidate + Choline (R01310, EC 3.1.4.4). Catalysed by phospholipase D1/2: 106715649; phospholipase D3/4: 106711343.
Phosphatidylcholine <=> Phosphatidylserine. Phosphatidylcholine + L-Serine <=> Phosphatidylserine + Choline (R07377). Catalysed by phosphatidylserine synthase 1: l(3)77CDf (106710722).
Phenylpyruvate <=> 2-Hydroxyphenylacetate. Phenylpyruvate + Oxygen <=> 2-Hydroxyphenylacetate + CO2 (R01372, EC 1.13.11.27). Catalysed by 4-hydroxyphenylpyruvate dioxygenase: 106719736, 106719839.
Phenylpyruvate <=> 2-Hydroxy-3-phenylpropenoate (R01378, EC 5.3.2.1). Catalysed by phenylpyruvate tautomerase: Mif (106714533), 106717204.
L-Phenylalanine <=> Phenethylamine. L-Phenylalanine <=> Phenethylamine + CO2 (R00699, EC 4.1.1.28). Catalysed by aromatic-L-amino-acid/L-tryptophan decarboxylase: 106719984, 106720016.
L-Phenylalanine <=> L-Tyrosine. Tetrahydrobiopterin + L-Phenylalanine + Oxygen <=> Dihydrobiopterin + L-Tyrosine + H2O (R01795, EC 1.14.16.1). Catalysed by phenylalanine-4-hydroxylase: 106715940.
L-Tyrosine + 3,4-Dihydroxy-L-phenylalanine <=> Dopaquinone. 3,4-Dihydroxy-L-phenylalanine + L-Tyrosine + Oxygen <=> Dopaquinone + 3,4-Dihydroxy-L-phenylalanine + H2O (R02078, EC 1.14.18.1). Catalysed by tyrosinase: PPO2, 106712616.
3-(4-Hydroxyphenyl)pyruvate <=> 2-Hydroxy-3-(4-hydroxyphenyl)propenoate (R03342, EC 5.3.2.1). Catalysed by phenylpyruvate tautomerase: Mif, 106717204.
Caffeate <=> Caffeoyl-CoA. ATP + Caffeate + CoA <=> AMP + Diphosphate + Caffeoyl-CoA (R01943, EC 6.2.1.12). Catalysed by 4-coumarate--CoA ligase: 106708370, 106708371, 106708401, 106708414, 106708449, 106713022, 106714483, 106714516, 106715195, 106715196, 106715292, 106715293, 106715303, 106715304, 106718768, 106721623, 106721624.
Ferulate <=> Feruloyl-CoA. ATP + Ferulate + CoA <=> AMP + Diphosphate + Feruloyl-CoA (R02194, EC 6.2.1.12). Catalysed by 4-coumarate--CoA ligase: 106708370, 106708371, 106708401, 106708414, 106708449, 106713022, 106714483, 106714516, 106715195, 106715196, 106715292, 106715293, 106715303, 106715304, 106718768, 106721623, 106721624.
Sinapate <=> Sinapoyl-CoA. ATP + Sinapate + CoA <=> AMP + Diphosphate + Sinapoyl-CoA (R02221, EC 6.2.1.12). Catalysed by 4-coumarate--CoA ligase: 106708370, 106708371, 106708401, 106708414, 106708449, 106713022, 106714483, 106714516, 106715195, 106715196, 106715292, 106715293, 106715303, 106715304, 106718768, 106721623, 106721624.
5-Hydroxyferulic acid <=> 5-Hydroxyferuloyl-CoA. 5-Hydroxyferulic acid + CoA + ATP <=> 5-Hydroxyferuloyl-CoA + AMP + Diphosphate (R06583, EC 6.2.1.12). Catalysed by 4-coumarate--CoA ligase: 106708370, 106708371, 106708401, 106708414, 106708449, 106713022, 106714483, 106714516, 106715195, 106715196, 106715292, 106715293, 106715303, 106715304, 106718768, 106721623, 106721624.
4-Coumaryl alcohol <=> p-Hydroxyphenyl lignin (R04007, EC 1.11.1.7). Catalysed by peroxiredoxin 6: Prx6a (106717122).
Coniferyl alcohol <=> Guaiacyl lignin (R02596, EC 1.11.1.7). Catalysed by peroxiredoxin 6: Prx6a.
Sinapyl alcohol <=> Syringyl lignin (R03919, EC 1.11.1.7). Catalysed by peroxiredoxin 6: Prx6a.
2,3-Bisphospho-D-glycerate <=> 2-Phospho-D-glycerate. 2,3-Bisphospho-D-glycerate + H2O <=> 2-Phospho-D-glycerate + Orthophosphate (R09532, EC 3.1.3.80). Catalysed by multiple inositol-polyphosphate phosphatase / 2,3-bisphosphoglycerate 3-phosphatase: 106709198, 106714798, 106714799, 106717554, 106720140.
D-Ribulose 5-phosphate <=> D-Ribulose. ATP + D-Ribulose <=> ADP + D-Ribulose 5-phosphate (R01526, EC 2.7.1.47). Catalysed by D-ribulokinase: 106720195.
GMP <=> GDP. GDP + H2O <=> GMP + Orthophosphate (R00328, EC 3.6.1.6). Catalysed by ectonucleoside triphosphate diphosphohydrolase 5/6: NTPase (106713040); soluble calcium-activated nucleotidase 1: 106717491.
Guanosine 3'-diphosphate 5'-triphosphate <=> Guanosine 3',5'-bis(diphosphate). Guanosine 3'-diphosphate 5'-triphosphate + H2O <=> Guanosine 3',5'-bis(diphosphate) + Orthophosphate (R03409, EC 3.6.1.11). Catalysed by exopolyphosphatase: pn (106713421).
GDP <=> GTP. GTP + Pyruvate <=> GDP + Phosphoenolpyruvate (R00430, EC 2.7.1.40). Catalysed by pyruvate kinase: 106710681, 106719655, 106720104, 106720293.
GTP <=> 3',5'-Cyclic GMP. GTP <=> 3',5'-Cyclic GMP + Diphosphate (R00434, EC 4.6.1.1, 4.6.1.2). Catalysed by adenylate cyclase: 106714413; guanylate cyclase, other: 106710786, 106712871, 106718044, Gyc88E (106720468); adenylate cyclase 1: rut (106720337); adenylate cyclase 2: 106718962; adenylate cyclase 3: Ac3 (106710670); adenylate cyclase 5: 106715905; adenylate cyclase 8: Adcy8 (106707822); adenylate cyclase 9: Ac13E (106721760); guanylate cyclase soluble subunit alpha: Gycalpha99B (106711336); guanylate cyclase soluble subunit beta: Gycbeta100B (106718350); guanylate cyclase 2F: 106716277; atrial natriuretic peptide receptor 1: 106715743, Gcy (106721157).
3',5'-Cyclic GMP <=> GMP. 3',5'-Cyclic GMP + H2O <=> GMP (R01234, EC 3.1.4.17, 3.1.4.35). Catalysed by dual 3',5'-cyclic-AMP and -GMP phosphodiesterase 11: Pde11 (106712160); calcium/calmodulin-dependent 3',5'-cyclic nucleotide phosphodiesterase: Pde1c (106718809); retinal rod rhodopsin-sensitive cGMP 3',5'-cyclic phosphodiesterase subunit delta: PrBP (106721416); cGMP-specific 3',5'-cyclic phosphodiesterase, invertebrate: 106717355; cGMP-dependent 3',5'-cyclic phosphodiesterase: 106719389; cAMP and cAMP-inhibited cGMP 3',5'-cyclic phosphodiesterase 10: 106709619.
Xanthosine 5'-phosphate <=> Xanthosine. Xanthosine 5'-phosphate + H2O <=> Xanthosine + Orthophosphate (R02719, EC 3.1.3.5). Catalysed by 5'-nucleotidase: Nt5b, 106718263.
Xanthosine <=> Xanthine. Xanthosine + Orthophosphate <=> Xanthine + alpha-D-Ribose 1-phosphate (R02297, EC 2.4.2.1). Catalysed by purine-nucleoside phosphorylase: 106719212.
1,7-Dimethylxanthine <=> 1,7-Dimethyluric acid. 1,7-Dimethylxanthine + Oxygen + H2O <=> 1,7-Dimethyluric acid + Hydrogen peroxide (R07977, EC 1.17.3.2). Catalysed by xanthine dehydrogenase/oxidase: 106710091, 106710107, 106710109, 106710136, 106711951, ry, Xdh2, 106717766, 106717831, 106719818, Aox2.
dGTP <=> dGMP. dGTP + H2O <=> dGMP + Diphosphate (R01855, EC 3.6.1.-). Catalysed by XTP/dITP diphosphohydrolase: 106714250.
Deoxyguanosine <=> dGMP. ATP + Deoxyguanosine <=> ADP + dGMP (R01967, EC 2.7.1.145). Catalysed by deoxynucleoside kinase: 106707992, 106716895.
Deoxyguanosine <=> dGMP. dGMP + H2O <=> Deoxyguanosine + Orthophosphate (R01968, EC 3.1.3.5, 3.1.3.89). Catalysed by 5'-nucleotidase: Nt5b, 106718263; 5'-deoxynucleotidase: 106717614.
Deoxyguanosine <=> Guanine. Deoxyguanosine + Orthophosphate <=> Guanine + 2-Deoxy-D-ribose 1-phosphate (R01969, EC 2.4.2.1). Catalysed by purine-nucleoside phosphorylase: 106719212.
Dihydrofolate <=> Folate. Dihydrofolate + NAD+ <=> Folate + NADH + H+ (R02235, EC 1.5.1.3). Catalysed by dihydrofolate reductase: Dhfr.
Folate <=> Tetrahydrofolate. Tetrahydrofolate + 2 NAD+ <=> Folate + 2 NADH + 2 H+ (R00937, EC 1.5.1.3). Catalysed by dihydrofolate reductase: Dhfr.
Tetrahydrofolate <=> 10-Formyltetrahydrofolate. 10-Formyltetrahydrofolate + NADP+ + H2O <=> Tetrahydrofolate + CO2 + NADPH + H+ (R00941, EC 1.5.1.6). Catalysed by formyltetrahydrofolate dehydrogenase: 106709931.
Folinic acid <=> 5,10-Methenyltetrahydrofolate. ATP + Folinic acid + H+ <=> ADP + Orthophosphate + 5,10-Methenyltetrahydrofolate (R02301, EC 6.3.3.2). Catalysed by 5-formyltetrahydrofolate cyclo-ligase: Mthfs (106716729).
Tetrahydrofolate <=> 10-Formyltetrahydrofolate. L-Methionyl-tRNA + 10-Formyltetrahydrofolate <=> Tetrahydrofolate + N-Formylmethionyl-tRNA (R03940, EC 2.1.2.9). Catalysed by methionyl-tRNA formyltransferase: 106717438.
Tetrahydrofolate <=> 5,10-Methenyltetrahydrofolate. 5'-Phosphoribosylglycinamide + 5,10-Methenyltetrahydrofolate + H2O <=> 5'-Phosphoribosyl-N-formylglycinamide + Tetrahydrofolate (R04326, EC 2.1.2.2). Catalysed by phosphoribosylamine--glycine ligase / phosphoribosylglycinamide formyltransferase / phosphoribosylformylglycinamidine cyclo-ligase: Gart.
Folate <=> Tetrahydrofolate. Tetrahydrofolate + 2 NADP+ <=> Folate + 2 NADPH + 2 H+ (R00940, EC 1.5.1.3). Catalysed by dihydrofolate reductase: Dhfr.
Dihydrofolate <=> Folate. Dihydrofolate + NADP+ <=> Folate + NADPH + H+ (R02236, EC 1.5.1.3). Catalysed by dihydrofolate reductase: Dhfr.
Methanethiol <=> Hydrogen sulfide. Methanethiol + Oxygen + H2O <=> Hydrogen sulfide + Formaldehyde + Hydrogen peroxide (R01851, EC 1.8.3.4). Catalysed by methanethiol oxidase: 106711657.
AMP <=> Adenosine. ATP + Adenosine <=> ADP + AMP (R00185, EC 2.7.1.20). Catalysed by adenosine kinase: Adk2 (106713117).
Adenosine <=> Adenine. Adenosine + Orthophosphate <=> Adenine + alpha-D-Ribose 1-phosphate (R01561, EC 2.4.2.1). Catalysed by purine-nucleoside phosphorylase: 106719212.
AMP <=> Adenine. AMP + Diphosphate <=> Adenine + 5-Phospho-alpha-D-ribose 1-diphosphate (R00190, EC 2.4.2.7). Catalysed by adenine phosphoribosyltransferase: Aprt (106721091).
P1,P4-Bis(5'-adenosyl)tetraphosphate <=> ATP. P1,P4-Bis(5'-adenosyl)tetraphosphate + H2O <=> ATP + AMP (R00184, EC 3.6.1.17). Catalysed by bis(5'-nucleosidyl)-tetraphosphatase: Apf (106715802).
ATP <=> 3',5'-Cyclic AMP. ATP <=> 3',5'-Cyclic AMP + Diphosphate (R00089, EC 4.6.1.1). Catalysed by adenylate cyclase: 106714413; adenylate cyclase 1: rut; adenylate cyclase 2: 106718962; adenylate cyclase 3: Ac3; adenylate cyclase 5: 106715905; adenylate cyclase 8: Adcy8; adenylate cyclase 9: Ac13E.
3',5'-Cyclic AMP <=> AMP. 3',5'-Cyclic AMP + H2O <=> AMP (R00191, EC 3.1.4.17, 3.1.4.53). Catalysed by cAMP-specific phosphodiesterase 4: dnc (106714941), 106715937; dual 3',5'-cyclic-AMP and -GMP phosphodiesterase 11: Pde11; calcium/calmodulin-dependent 3',5'-cyclic nucleotide phosphodiesterase: Pde1c; cGMP-dependent 3',5'-cyclic phosphodiesterase: 106719389; high affinity cAMP-specific and IBMX-insensitive 3',5'-cyclic phosphodiesterase 8: Pde8 (106716784); cAMP and cAMP-inhibited cGMP 3',5'-cyclic phosphodiesterase 10: 106709619.
dATP <=> dADP. dATP + Pyruvate <=> dADP + Phosphoenolpyruvate (R01138, EC 2.7.1.40). Catalysed by pyruvate kinase: 106710681, 106719655, 106720104, 106720293.
dADP <=> dAMP. ATP + dAMP <=> ADP + dADP (R01547, EC 2.7.4.3). Catalysed by adenylate kinase: Ak1, 106711622, 106711623, 106712779, 106715006, Ak2; adenylate kinase: Ak6.
dAMP <=> Deoxyadenosine. dAMP + H2O <=> Deoxyadenosine + Orthophosphate (R02088, EC 3.1.3.5, 3.1.3.89). Catalysed by 5'-nucleotidase: Nt5b, 106718263; 5'-deoxynucleotidase: 106717614.
Deoxyadenosine <=> Deoxyinosine. Deoxyadenosine + H2O <=> Deoxyinosine + Ammonia (R02556, EC 3.5.4.4). Catalysed by adenosine deaminase CECR1: 106714665.
Deoxyadenosine <=> Adenine. Deoxyadenosine + Orthophosphate <=> Adenine + 2-Deoxy-D-ribose 1-phosphate (R02557, EC 2.4.2.1). Catalysed by purine-nucleoside phosphorylase: 106719212.
dAMP <=> Deoxyadenosine. ATP + Deoxyadenosine <=> ADP + dAMP (R02089, EC 2.7.1.145). Catalysed by deoxynucleoside kinase: 106707992, 106716895.
Sulfite <=> Sulfate. Sulfite + Oxygen + H2O <=> Sulfate + Hydrogen peroxide (R00533, EC 1.8.3.1). Catalysed by sulfite oxidase: shop (106716028).
Hydrogen sulfide <=> S-Sulfanylglutathione. Hydrogen sulfide + Glutathione + Quinone <=> S-Sulfanylglutathione + Hydroquinone (R11929, EC 1.8.5.8). Catalysed by eukaryotic sulfide quinone oxidoreductase: 106708022, Sqor (106713348).
S-Sulfanylglutathione <=> Sulfite. S-Sulfanylglutathione + Oxygen + H2O <=> Glutathione + Sulfite (R08678, EC 1.13.11.18). Catalysed by sulfur dioxygenase: 106713947.
1-(5'-Phosphoribosyl)-5-amino-4-imidazolecarboxamide <=> 5-Amino-4-imidazolecarboxyamide. 1-(5'-Phosphoribosyl)-5-amino-4-imidazolecarboxamide + Diphosphate <=> 5-Amino-4-imidazolecarboxyamide + 5-Phospho-alpha-D-ribose 1-diphosphate (R04378, EC 2.4.2.7). Catalysed by adenine phosphoribosyltransferase: Aprt.
Hypoxanthine <=> Deoxyinosine. Deoxyinosine + Orthophosphate <=> Hypoxanthine + 2-Deoxy-D-ribose 1-phosphate (R02748, EC 2.4.2.1). Catalysed by purine-nucleoside phosphorylase: 106719212.
IMP <=> GMP. IMP + Ammonia + NADP+ <=> GMP + NADPH + H+ (R01134, EC 1.7.1.7). Catalysed by GMP reductase: 106718731.
Dimethylallyl diphosphate <=> tRNA containing 6-isopentenyladenosine. Dimethylallyl diphosphate + tRNA adenine <=> Diphosphate + tRNA containing 6-isopentenyladenosine (R01122, EC 2.5.1.75). Catalysed by tRNA dimethylallyltransferase: 106718906.
3-Methyl-2-oxobutanoic acid <=> [Dihydrolipoyllysine-residue (2-methylpropanoyl)transferase] S-(2-methylpropanoyl)dihydrolipoyllysine. 3-Methyl-2-oxobutanoic acid + Enzyme N6-(lipoyl)lysine <=> [Dihydrolipoyllysine-residue (2-methylpropanoyl)transferase] S-(2-methylpropanoyl)dihydrolipoyllysine + CO2 (R01701, EC 1.2.4.4). Catalysed by 2-oxoisovalerate dehydrogenase E1 component subunit alpha: BckdhA; 2-oxoisovalerate dehydrogenase E1 component subunit beta: BckdhB.
2-Oxobutanoate <=> 2-(alpha-Hydroxypropyl)thiamine diphosphate. 2-Oxobutanoate + Thiamin diphosphate <=> 2-(alpha-Hydroxypropyl)thiamine diphosphate + CO2 (R10996, EC 1.2.4.4). Catalysed by 2-oxoisovalerate dehydrogenase E1 component subunit alpha: BckdhA; 2-oxoisovalerate dehydrogenase E1 component subunit beta: BckdhB.
2-(alpha-Hydroxypropyl)thiamine diphosphate <=> Enzyme N6-(S-propyldihydrolipoyl)lysine. 2-(alpha-Hydroxypropyl)thiamine diphosphate + Enzyme N6-(lipoyl)lysine <=> Enzyme N6-(S-propyldihydrolipoyl)lysine + Thiamin diphosphate (R10997, EC 1.2.4.4). Catalysed by 2-oxoisovalerate dehydrogenase E1 component subunit alpha: BckdhA; 2-oxoisovalerate dehydrogenase E1 component subunit beta: BckdhB.
(S)-3-Methyl-2-oxopentanoic acid <=> [Dihydrolipoyllysine-residue (2-methylpropanoyl)transferase] S-(2-methylbutanoyl)dihydrolipoyllysine. (S)-3-Methyl-2-oxopentanoic acid + Enzyme N6-(lipoyl)lysine <=> [Dihydrolipoyllysine-residue (2-methylpropanoyl)transferase] S-(2-methylbutanoyl)dihydrolipoyllysine + CO2 (R04225, EC 1.2.4.4). Catalysed by 2-oxoisovalerate dehydrogenase E1 component subunit alpha: BckdhA; 2-oxoisovalerate dehydrogenase E1 component subunit beta: BckdhB.
(S)-2-Methylbutanoyl-CoA <=> [Dihydrolipoyllysine-residue (2-methylpropanoyl)transferase] S-(2-methylbutanoyl)dihydrolipoyllysine. (S)-2-Methylbutanoyl-CoA + Enzyme N6-(dihydrolipoyl)lysine <=> CoA + [Dihydrolipoyllysine-residue (2-methylpropanoyl)transferase] S-(2-methylbutanoyl)dihydrolipoyllysine (R03174, EC 2.3.1.168). Catalysed by 2-oxoisovalerate dehydrogenase E2 component (dihydrolipoyl transacylase): Dbct.
D-Fructose <=> D-Fructose 6-phosphate. ATP + D-Fructose <=> ADP + D-Fructose 6-phosphate (R00760, EC 2.7.1.1). Catalysed by hexokinase: 106707728, Hex-A.
D-Fructose 1-phosphate <=> Glycerone phosphate. D-Fructose 1-phosphate <=> Glycerone phosphate + D-Glyceraldehyde (R02568, EC 4.1.2.13). Catalysed by fructose-bisphosphate aldolase, class I: 106714498, 106714601.
alpha-D-Glucose <=> beta-D-Glucose (R01602, EC 5.1.3.3). Catalysed by aldose 1-epimerase: 106715872, 106719341.
beta-D-Glucose <=> beta-D-Glucose 6-phosphate. ATP + beta-D-Glucose <=> ADP + beta-D-Glucose 6-phosphate (R01600, EC 2.7.1.1). Catalysed by hexokinase: 106707728, Hex-A.
beta-D-Glucose <=> beta-D-Glucose 6-phosphate. beta-D-Glucose + ADP <=> beta-D-Glucose 6-phosphate + AMP (R09086, EC 2.7.1.147). Catalysed by ADP-dependent glucokinase: 106711958.
alpha-D-Glucose 6-phosphate <=> alpha-D-Glucose. alpha-D-Glucose 6-phosphate + H2O <=> alpha-D-Glucose + Orthophosphate (R01788, EC 3.1.3.9). Catalysed by glucose-6-phosphatase: G6P (106715232).
CMP <=> Cytidine. CMP + H2O <=> Cytidine + Orthophosphate (R00511, EC 3.1.3.5, 3.1.3.91). Catalysed by 5'-nucleotidase: Nt5b, 106718263; 7-methylguanosine nucleotidase: cN-IIIB (106710587).
Cytidine <=> Uridine. Cytidine + H2O <=> Uridine + Ammonia (R01878, EC 3.5.4.5). Catalysed by cytidine deaminase: 106721010.
Malonate <=> Malonyl-CoA. ATP + Malonate + CoA <=> AMP + Diphosphate + Malonyl-CoA (R12300, EC 6.2.1.76, 6.2.1.-). Catalysed by malonyl-CoA/methylmalonyl-CoA synthetase: 106718666.
Uracil <=> Pseudouridine 5'-phosphate. Uracil + D-Ribose 5-phosphate <=> Pseudouridine 5'-phosphate + H2O (R01055, EC 4.2.1.70). Catalysed by pseudouridylate synthase / pseudouridine kinase: 106712233.
CMP <=> Cytidine. ATP + Cytidine <=> ADP + CMP (R00513, EC 2.7.1.48). Catalysed by uridine kinase: l(2)k01209 (106709141), Uck (106711744).
CMP <=> Cytidine. UTP + Cytidine <=> UDP + CMP (R00516). Catalysed by uridine kinase: l(2)k01209, Uck.
CMP <=> Cytidine. GTP + Cytidine <=> GDP + CMP (R00517, EC 2.7.1.48). Catalysed by uridine kinase: l(2)k01209, Uck.
CMP <=> Cytidine. dATP + Cytidine <=> dADP + CMP (R01548). Catalysed by uridine kinase: l(2)k01209, Uck.
CMP <=> Cytidine. dGTP + Cytidine <=> dGDP + CMP (R02091). Catalysed by uridine kinase: l(2)k01209, Uck.
CMP <=> Cytidine. dCTP + Cytidine <=> dCDP + CMP (R02371). Catalysed by uridine kinase: l(2)k01209, Uck.
CMP <=> Cytidine. dUTP + Cytidine <=> dUDP + CMP (R02372). Catalysed by uridine kinase: l(2)k01209, Uck.
CDP <=> CMP. ATP + CMP <=> ADP + CDP (R00512, EC 2.7.4.14). Catalysed by UMP-CMP kinase: Dak1.
dUDP <=> dUMP. ATP + dUMP <=> ADP + dUDP (R02098, EC 2.7.4.9). Catalysed by dTMP kinase: 106718166.
dUMP <=> dCMP. dCMP + H2O <=> dUMP + Ammonia (R01663, EC 3.5.4.12). Catalysed by dCMP deaminase: 106712569.
D-Proline <=> 1-Pyrroline-2-carboxylate. D-Proline + Oxygen <=> 1-Pyrroline-2-carboxylate + Hydrogen peroxide (R02894, EC 1.4.3.3). Catalysed by D-amino-acid oxidase: Daao2.
L-Serine <=> L-Cysteine. L-Serine + Hydrogen sulfide <=> L-Cysteine + H2O (R00891, EC 4.2.1.22). Catalysed by cystathionine beta-synthase: 106721687.
L-Serine <=> 5,10-Methylenetetrahydromethanopterin. L-Serine + 5,6,7,8-Tetrahydromethanopterin <=> 5,10-Methylenetetrahydromethanopterin + Glycine + H2O (R09099, EC 2.1.2.1). Catalysed by glycine hydroxymethyltransferase: Shmt.
UDP-N-acetyl-alpha-D-glucosamine <=> Chitin. UDP-N-acetyl-alpha-D-glucosamine + Chitin <=> UDP + Chitin (R02335, EC 2.4.1.16). Catalysed by chitin synthase: kkv (106719987), 106720002.
Chitin <=> N-Acetyl-D-glucosamine. Chitin + H2O <=> N-Acetyl-D-glucosamine + Chitin (R01206, EC 3.2.1.14). Catalysed by chitinase: ChiR1 (106710796), 106710991, Cht11 (106712707), Cht2 (106715186), 106715219, 106715290, Cht5 (106715489), Cht7 (106718225), 106719323.
Chitin <=> Chitobiose. Chitin + H2O <=> Chitobiose + Chitin (R02334, EC 3.2.1.14). Catalysed by chitinase: ChiR1, 106710991, Cht11, Cht2, 106715219, 106715290, Cht5, Cht7, 106719323.
Chitobiose <=> N-Acetyl-D-glucosamine. Chitobiose + H2O <=> 2 N-Acetyl-D-glucosamine (R00022, EC 3.2.1.52). Catalysed by hexosaminidase: 106707501, 106715723, 106715762, Hexo1, Hexo2.
Uroporphyrinogen I <=> Coproporphyrinogen I. Uroporphyrinogen I <=> Coproporphyrinogen I + 4 CO2 (R04972, EC 4.1.1.37). Catalysed by uroporphyrinogen decarboxylase: Urod.
Heme <=> Biliverdin. Heme + 3 [Reduced NADPH---hemoprotein reductase] + 3 Oxygen <=> Biliverdin + CO + Fe2+ + 3 [Oxidized NADPH---hemoprotein reductase] + 3 H2O (R00311, EC 1.14.14.18). Catalysed by heme oxygenase 2: Ho (106711006).
Heme <=> Cytochrome c. Cytochrome c <=> Apocytochrome c + Heme (R02480, EC 4.4.1.17). Catalysed by cytochrome c heme-lyase: Cchl (106715065).
Heme <=> Heme O. Heme + H2O + trans,trans-Farnesyl diphosphate <=> Heme O + Diphosphate (R07411, EC 2.5.1.141). Catalysed by heme o synthase: Cox10 (106718449).
Heme O <=> Heme A. Heme O + H2O + 2 Acceptor <=> Heme A + 2 Reduced acceptor (R07412, EC 1.17.99.9). Catalysed by heme a synthase: 106709728.
L-Proline <=> Hydroxyproline. L-Proline + 2-Oxoglutarate + Oxygen <=> Hydroxyproline + Succinate + CO2 (R01252, EC 1.14.11.2). Catalysed by prolyl 4-hydroxylase: 106714718, 106714719, 106714721, PH4alphaEFB (106714791).
Hydroxyproline <=> L-1-Pyrroline-3-hydroxy-5-carboxylate. Hydroxyproline + NAD+ <=> L-1-Pyrroline-3-hydroxy-5-carboxylate + NADH + H+ (R03291, EC 1.5.1.2). Catalysed by pyrroline-5-carboxylate reductase: P5cr, 106716751, 106718346.
Hydroxyproline <=> L-1-Pyrroline-3-hydroxy-5-carboxylate. Hydroxyproline + NADP+ <=> L-1-Pyrroline-3-hydroxy-5-carboxylate + NADPH + H+ (R03293, EC 1.5.1.2). Catalysed by pyrroline-5-carboxylate reductase: P5cr, 106716751, 106718346.
alpha-D-Ribose 1-phosphate <=> D-Ribose 5-phosphate (R01057, EC 5.4.2.2, 5.4.2.7). Catalysed by phosphoglucomutase: Pgm1; phosphoglucomutase / phosphopentomutase: Pgm2a.
UMP <=> Uridine. UMP + H2O <=> Uridine + Orthophosphate (R00963, EC 3.1.3.5). Catalysed by 5'-nucleotidase: Nt5b, 106718263.
UMP <=> Uridine. UTP + Uridine <=> UDP + UMP (R00967). Catalysed by uridine kinase: l(2)k01209, Uck.
UMP <=> Uridine. GTP + Uridine <=> GDP + UMP (R00968, EC 2.7.1.48). Catalysed by uridine kinase: l(2)k01209, Uck.
UMP <=> Uridine. ITP + Uridine <=> IDP + UMP (R00970). Catalysed by uridine kinase: l(2)k01209, Uck.
UMP <=> Uridine. dGTP + Uridine <=> dGDP + UMP (R01880). Catalysed by uridine kinase: l(2)k01209, Uck.
UMP <=> Uridine. dTTP + Uridine <=> dTDP + UMP (R02097). Catalysed by uridine kinase: l(2)k01209, Uck.
